# Biosynthesis of various plant secondary metabolites - Chryseobacterium sp. IHB B 17019
KEGG pathway cih00999
Organism: Chryseobacterium sp. IHB B 17019 (Prokaryotes > Bacteria > Bacteroidota > Chryseobacterium)
Genes are placed on KEGG's reference pathway by orthology. The organism may not use every step.
Class: Metabolism > Biosynthesis of other secondary metabolites

Reactions:
- L-Methionine => S-Adenosyl-L-methionine. Orthophosphate + Diphosphate + S-Adenosyl-L-methionine <=> ATP + L-Methionine + H2O (R00177, EC 2.5.1.6). Catalysed by S-adenosylmethionine synthetase: ATE47_18360.
- cis-beta-D-Glucosyl-2-hydroxycinnamate => cis-2-Hydroxycinnamate. cis-beta-D-Glucosyl-2-hydroxycinnamate + H2O <=> cis-2-Hydroxycinnamate + D-Glucose (R04998, EC 3.2.1.21). Catalysed by beta-glucosidase: ATE47_03245, ATE47_06445, ATE47_09250, ATE47_09550, ATE47_09720.
